KBase model GCF_000018325.1: Reactions with no subsystem (part 2 of 2)
Organism: Alkaliphilus oremlandii OhILAs
221 reactions and 160 genes.

reaction | equation | compartment | EC | gene rule | PMID
rxn05361_c0: 4-methyl-3-hydroxy-hexanoyl-ACP hydro-lyase | 4-methyl-3-hydroxy-hexanoyl-ACP => H2O + 4-methyl-trans-hex-2-enoyl-ACP | cytosol | 4.2.1.0 | - | -
rxn05433_c0: 4-methyl-trans-hex-2-enoyl-ACP:NAD+ oxidoreductase (A-specific) | NADH + H+ + 4-methyl-trans-hex-2-enoyl-ACP => NAD + 4-methyl-hexanoyl-ACP | cytosol | 1.3.1.0 | - | -
rxn05363_c0: 4-methyl-hexanoyl-ACP:malonyl-[acyl-carrier-protein] C-acyltransferase (decarboxylating) | Malonyl-acyl-carrierprotein- + 4-methyl-hexanoyl-ACP => CO2 + ACP + 6-methyl-3-oxo-octanoyl-ACP | cytosol | 2.3.1.0 | CLOS_RS07505 and CLOS_RS07480 | -
rxn05364_c0: 6-methyl-3-oxo-octanoyl-ACP:NADP+ oxidoreductase | NADPH + H+ + 6-methyl-3-oxo-octanoyl-ACP <=> NADP + 6-methyl-3-hydroxy-octanoyl-ACP | cytosol | 1.1.1.0 | CLOS_RS01370 and CLOS_RS07495 | -
rxn05365_c0: 6-methyl-3-hydroxy-octanoyl-ACP hydro-lyase | 6-methyl-3-hydroxy-octanoyl-ACP => H2O + 6-methyl-trans-oct-2-enoyl-ACP | cytosol | 4.2.1.0 | - | -
rxn05434_c0: 6-methyl-trans-oct-2-enoyl-ACP:NAD+ oxidoreductase (A-specific) | NADH + H+ + 6-methyl-trans-oct-2-enoyl-ACP => NAD + 6-methyl-octanoyl-ACP | cytosol | 1.3.1.0 | - | -
rxn05367_c0: 6-methyl-octanoyl-ACP:malonyl-[acyl-carrier-protein] C-acyltransferase (decarboxylating) | Malonyl-acyl-carrierprotein- + 6-methyl-octanoyl-ACP => CO2 + ACP + 8-methyl-3-oxo-decanoyl-ACP | cytosol | 2.3.1.0 | CLOS_RS07505 and CLOS_RS07480 | -
rxn05368_c0: 8-methyl-3-oxo-decanoyl-ACP:NADP+ oxidoreductase | NADPH + H+ + 8-methyl-3-oxo-decanoyl-ACP <=> NADP + 8-methyl-3-hydroxy-decanoyl-ACP | cytosol | 1.1.1.0 | CLOS_RS01370 and CLOS_RS07495 | -
rxn05369_c0: 8-methyl-3-hydroxy-decanoyl-ACP hydro-lyase | 8-methyl-3-hydroxy-decanoyl-ACP => H2O + 8-methyl-trans-dec-2-enoyl-ACP | cytosol | 4.2.1.0 | - | -
rxn05435_c0: 8-methyl-trans-dec-2-enoyl-ACP:NAD+ oxidoreductase (A-specific) | NADH + H+ + 8-methyl-trans-dec-2-enoyl-ACP => NAD + 8-methyl-decanoyl-ACP | cytosol | 1.3.1.0 | - | -
rxn05371_c0: 8-methyl-decanoyl-ACP:malonyl-[acyl-carrier-protein] C-acyltransferase (decarboxylating) | Malonyl-acyl-carrierprotein- + 8-methyl-decanoyl-ACP => CO2 + ACP + 10-methyl-3-oxo-dodecanoyl-ACP | cytosol | 2.3.1.0 | CLOS_RS07505 and CLOS_RS07480 | -
rxn05372_c0: 10-methyl-3-oxo-dodecanoyl-ACP:NADP+ oxidoreductase | NADPH + H+ + 10-methyl-3-oxo-dodecanoyl-ACP <=> NADP + 10-methyl-3-hydroxy-dodecanoyl-ACP | cytosol | 1.1.1.0 | CLOS_RS01370 and CLOS_RS07495 | -
rxn05373_c0: 10-methyl-3-hydroxy-dodecanoyl-ACP hydro-lyase | 10-methyl-3-hydroxy-dodecanoyl-ACP => H2O + 10-methyl-trans-dodec-2-enoyl-ACP | cytosol | 4.2.1.0 | - | -
rxn05436_c0: 10-methyl-trans-dodec-2-enoyl-ACP:NAD+ oxidoreductase (A-specific) | NADH + H+ + 10-methyl-trans-dodec-2-enoyl-ACP => NAD + 10-methyl-dodecanoyl-ACP | cytosol | 1.3.1.0 | - | -
rxn05375_c0: 10-methyl-dodecanoyl-ACP:malonyl-[acyl-carrier-protein] C-acyltransferase (decarboxylating) | Malonyl-acyl-carrierprotein- + 10-methyl-dodecanoyl-ACP => CO2 + ACP + 12-methyl-3-oxo-tetra-decanoyl-ACP | cytosol | 2.3.1.0 | CLOS_RS07505 and CLOS_RS07480 | -
rxn05376_c0: 12-methyl-3-oxo-tetra-decanoyl-ACP:NADP+ oxidoreductase | NADPH + H+ + 12-methyl-3-oxo-tetra-decanoyl-ACP <=> NADP + 12-methyl-3-hydroxy-tetra-decanoyl-ACP | cytosol | 1.1.1.0 | CLOS_RS01370 and CLOS_RS07495 | -
rxn05377_c0: 12-methyl-3-hydroxy-tetra-decanoyl-ACP hydro-lyase | 12-methyl-3-hydroxy-tetra-decanoyl-ACP => H2O + 12-methyl-trans-tetra-dec-2-enoyl-ACP | cytosol | 4.2.1.0 | - | -
rxn05437_c0: 12-methyl-trans-tetra-dec-2-enoyl-ACP:NAD+ oxidoreductase (A-specific) | NADH + H+ + 12-methyl-trans-tetra-dec-2-enoyl-ACP => NAD + 12-methyl-tetra-decanoyl-ACP | cytosol | 1.3.1.0 | - | -
rxn05379_c0: 12-methyl-tetra-decanoyl-ACP:malonyl-[acyl-carrier-protein] C-acyltransferase (decarboxylating) | Malonyl-acyl-carrierprotein- + 12-methyl-tetra-decanoyl-ACP => CO2 + ACP + 14-methyl-3-oxo-hexa-decanoyl-ACP | cytosol | 2.3.1.0 | CLOS_RS07505 and CLOS_RS07480 | -
rxn05380_c0: 14-methyl-3-oxo-hexa-decanoyl-ACP:NADP+ oxidoreductase | NADPH + H+ + 14-methyl-3-oxo-hexa-decanoyl-ACP <=> NADP + 14-methyl-3-hydroxy-hexa-decanoyl-ACP | cytosol | 1.1.1.0 | CLOS_RS01370 and CLOS_RS07495 | -
rxn05381_c0: 14-methyl-3-hydroxy-hexa-decanoyl-ACP hydro-lyase | 14-methyl-3-hydroxy-hexa-decanoyl-ACP => H2O + 14-methyl-trans-hexa-dec-2-enoyl-ACP | cytosol | 4.2.1.0 | - | -
rxn05438_c0: 14-methyl-trans-hexa-dec-2-enoyl-ACP:NAD+ oxidoreductase (A-specific) | NADH + H+ + 14-methyl-trans-hexa-dec-2-enoyl-ACP => NAD + 14-methyl-hexa-decanoyl-ACP | cytosol | 1.3.1.0 | - | -
rxn13783_c0: DNA replication | => DNA replication | cytosol | - | CLOS_RS00015 and CLOS_RS03060 and CLOS_RS09790 and CLOS_RS02855 and CLOS_RS07520 and CLOS_RS00215 and CLOS_RS00400 and CLOS_RS13905 and CLOS_RS07350 and CLOS_RS08155 and CLOS_RS07590 and CLOS_RS00020 and CLOS_RS15345 and CLOS_RS08160 and CLOS_RS06325 and CLOS_RS15020 and CLOS_RS00045 and CLOS_RS06600 and CLOS_RS00040 and CLOS_RS11845 and CLOS_RS10520 and CLOS_RS02850 | -
rxn12637_c0: aminopeptidase | H2O + gly-asp-L <=> Glycine + L-Aspartate | cytosol | 3.4.13.18 | (CLOS_RS14440 and CLOS_RS02665) or CLOS_RS01475 or CLOS_RS02980 | -
rxn12846_c0: Gly-Phe aminopeptidase | H2O + Gly-Phe <=> Glycine + L-Phenylalanine | cytosol | 3.4.11.2 | (CLOS_RS14440 and CLOS_RS02665) or CLOS_RS01475 or CLOS_RS02980 | -
rxn12641_c0: aminopeptidase | H2O + L-alanylglycine <=> Glycine + L-Alanine | cytosol | 3.4.13.18 | (CLOS_RS14440 and CLOS_RS02665) or CLOS_RS01475 or CLOS_RS02980 | -
rxn12847_c0: Gly-Try aminopeptidase | H2O + Gly-Tyr <=> Glycine + L-Tyrosine | cytosol | 3.4.11.2 | (CLOS_RS14440 and CLOS_RS02665) or CLOS_RS01475 or CLOS_RS02980 | -
rxn12646_c0: aminopeptidase | H2O + Gly-Gln <=> Glycine + L-Glutamine | cytosol | 3.4.13.18 | (CLOS_RS14440 and CLOS_RS02665) or CLOS_RS01475 or CLOS_RS02980 | -
rxn12844_c0: Gly-Cys aminopeptidase | H2O + Gly-Cys <=> Glycine + L-Cysteine | cytosol | 3.4.11.2 | (CLOS_RS14440 and CLOS_RS02665) or CLOS_RS01475 or CLOS_RS02980 | -
rxn12634_c0: methionyl aminopeptidase | H2O + gly-glu-L <=> L-Glutamate + Glycine | cytosol | - | (CLOS_RS14440 and CLOS_RS02665) or CLOS_RS01475 or CLOS_RS02980 | -
rxn01210_c0: 10-Formyltetrahydrofolate:L-glutamate ligase (ADP-forming) | ATP + L-Glutamate + 10-Formyltetrahydrofolate => ADP + Phosphate + H+ + 10-Formyl-THF-L-glutamate | cytosol | 6.3.2.12, 6.3.2.17 | CLOS_RS10580 and CLOS_RS11235 | -
rxn12640_c0: methionyl aminopeptidase | H2O + ala-L-glu-L <=> L-Glutamate + L-Alanine | cytosol | - | (CLOS_RS14440 and CLOS_RS02665) or CLOS_RS01475 or CLOS_RS02980 | -
rxn02339_c0: 4-Hydroxy-L-glutamate:2-oxoglutarate aminotransferase | 2-Oxoglutarate + 4-Hydroxy-L-glutamate <=> L-Glutamate + 4-Hydroxy-2-oxoglutarate | cytosol | 2.6.1.23 | CLOS_RS11990 and CLOS_RS04405 and CLOS_RS07955 | -
rxn12644_c0: methionyl aminopeptidase | H2O + ala-L-Thr-L <=> L-Alanine + L-Threonine | cytosol | - | (CLOS_RS14440 and CLOS_RS02665) or CLOS_RS01475 or CLOS_RS02980 | -
rxn12639_c0: aminopeptidase | H2O + Ala-Gln <=> L-Alanine + L-Glutamine | cytosol | 3.4.13.18 | (CLOS_RS14440 and CLOS_RS02665) or CLOS_RS01475 or CLOS_RS02980 | -
rxn12633_c0: aminopeptidase | H2O + ala-L-asp-L <=> L-Alanine + L-Aspartate | cytosol | 3.4.13.18 | (CLOS_RS14440 and CLOS_RS02665) or CLOS_RS01475 or CLOS_RS02980 | -
rxn12642_c0: aminopeptidase | H2O + Ala-His <=> L-Alanine + L-Histidine | cytosol | 3.4.13.18 | (CLOS_RS14440 and CLOS_RS02665) or CLOS_RS01475 or CLOS_RS02980 | -
rxn12636_c0: methionyl aminopeptidase | H2O + H+ + met-L-ala-L <=> L-Alanine + L-Methionine | cytosol | - | (CLOS_RS14440 and CLOS_RS02665) or CLOS_RS01475 or CLOS_RS02980 | -
rxn12635_c0: aminopeptidase | H2O + Gly-Met <=> Glycine + L-Methionine | cytosol | 3.4.13.18 | (CLOS_RS14440 and CLOS_RS02665) or CLOS_RS01475 or CLOS_RS02980 | -
rxn12845_c0: Gly-Leu aminopeptidase | H2O + Gly-Leu <=> Glycine + L-Leucine | cytosol | 3.4.11.2 | (CLOS_RS14440 and CLOS_RS02665) or CLOS_RS01475 or CLOS_RS02980 | -
rxn12645_c0: methionyl aminopeptidase | H2O + gly-asn-L <=> Glycine + L-Asparagine | cytosol | - | (CLOS_RS14440 and CLOS_RS02665) or CLOS_RS01475 or CLOS_RS02980 | -
rxn11258_c0: para-aminobenzoate synthetase component II | L-Glutamine + Chorismate => Pyruvate + L-Glutamate + H+ + ABEE | cytosol | - | - | -
rxn05938_c0: pyruvate ferredoxin oxidoreductase | CO2 + Acetyl-CoA + H+ + Reducedferredoxin <=> CoA + Pyruvate + Oxidizedferredoxin | cytosol | 1.2.7.1 | CLOS_RS10175 and CLOS_RS01270 | -
rxn05413_c0: 4-methyl-pentanoyl-ACP:malonyl-[acyl-carrier-protein] C-acyltransferase (decarboxylating) | Malonyl-acyl-carrierprotein- + 4-methyl-pentanoyl-ACP => CO2 + ACP + 6-methyl-3-oxo-heptanoyl-ACP | cytosol | 2.3.1.0 | CLOS_RS07505 and CLOS_RS07480 | -
rxn05414_c0: 6-methyl-3-oxo-heptanoyl-ACP:NADP+ oxidoreductase | NADPH + H+ + 6-methyl-3-oxo-heptanoyl-ACP <=> NADP + 6-methyl-3-hydroxy-heptanoyl-ACP | cytosol | 1.1.1.0 | CLOS_RS01370 and CLOS_RS07495 | -
rxn10060_c0: NAD kinase (dTTP) | NAD + TTP <=> NADP + H+ + dTDP | cytosol | 2.7.1.23 | CLOS_RS06045 | -
rxn10307_c0: palmitoyl-lipoteichoic acid synthesis (n=24), linked, N-acetylglucosamine substituted | 24 UDP-N-acetylglucosamine + Palmitoyllipoteichoic acid (n=24), linked, unsubstituted <=> 24 UDP + Palmitoyllipoteichoic acid (n=24), linked, N-acetyl-D-glucosamine | cytosol | 2.7.8.- | CLOS_RS13570 and CLOS_RS08210 | -
rxn12638_c0: methionyl aminopeptidase | H2O + gly-pro-L => Glycine + L-Proline | cytosol | - | (CLOS_RS14440 and CLOS_RS02665) or CLOS_RS01475 or CLOS_RS02980 | -
rxn02268_c0: (S)-2-methylbutanoyl-CoA:oxygen 2,3-oxidoreductase | O2 + 2 2-Methylbutyryl-CoA <=> 2 H2O + 2 Tiglyl-CoA | cytosol | 1.3.99.2 | CLOS_RS00930 and CLOS_RS03325 and CLOS_RS00550 | -
rxn05417_c0: 6-methyl-heptanoyl-ACP:malonyl-[acyl-carrier-protein] C-acyltransferase (decarboxylating) | Malonyl-acyl-carrierprotein- + 6-methyl-heptanoyl-ACP => CO2 + ACP + 8-methyl-3-oxo-nonanoyl-ACP | cytosol | 2.3.1.0 | CLOS_RS07505 and CLOS_RS07480 | -
rxn05418_c0: 8-methyl-3-oxo-nonanoyl-ACP:NADP+ oxidoreductase | NADPH + H+ + 8-methyl-3-oxo-nonanoyl-ACP <=> NADP + 8-methyl-3-hydroxy-nonanoyl-ACP | cytosol | 1.1.1.0 | CLOS_RS01370 and CLOS_RS07495 | -
rxn10314_c0: anteisopentadecanoyl-lipoteichoic acid synthesis (n=24), linked, N-acetylglucosamine substituted | 24 UDP-N-acetylglucosamine + Anteisopentadecanoyllipoteichoic acid (n=24), linked, unsubstituted <=> 24 UDP + Anteisopentadecanoyllipoteichoic acid (n=24), linked, N-acetyl-D-glucosamine | cytosol | 2.7.8.- | CLOS_RS13570 and CLOS_RS08210 | -
rxn05229_c0: NCAIR synthetase and NCAIR mutase | ATP + H2CO3 + AIR => ADP + Phosphate + H+ + 5'-Phosphoribosyl-4-carboxy-5-aminoimidazole | cytosol | - | CLOS_RS02775 and CLOS_RS02780 | -
rxn09997_c0: 4-amino-5-hydroxymethyl-2-methylpyrimidine synthetase | H2O + AIR <=> 0.5 O2 + Phosphate + H+ + Glycolaldehyde + Toxopyrimidine | cytosol | - | CLOS_RS03965 | -
rxn06673_c0: Acetyl-CoA:carbon-dioxide ligase (ADP-forming) | Acetyl-CoA + Carboxybiotin-carboxyl-carrier protein => Malonyl-CoA + Holo-[carboxylase] | cytosol | 6.4.1.2 | CLOS_RS02280 and CLOS_RS02065 and CLOS_RS02070 | -
rxn09562_c0: guanylate kinase (GMP:dATP) | H+ + dATP + GMP <=> GDP + dADP | cytosol | - | CLOS_RS07335 | -
rxn13784_c0: RNA transcription | => RNA transcription | cytosol | - | CLOS_RS02520 and CLOS_RS07850 and CLOS_RS15115 and CLOS_RS14645 and CLOS_RS07555 and CLOS_RS02515 and CLOS_RS06605 and CLOS_RS14640 and CLOS_RS07510 and CLOS_RS02700 and CLOS_RS12300 | -
rxn05735_c0: aldehyde dehydrogenase (aminoacetaldehyde, NAD) | H2O + NAD + Aminoacetaldehyde => NADH + Glycine + 2 H+ | cytosol | - | CLOS_RS03275 | -
rxn12643_c0: aminopeptidase | H2O + Ala-Leu => L-Alanine + L-Leucine | cytosol | 3.4.13.18 | (CLOS_RS14440 and CLOS_RS02665) or CLOS_RS01475 or CLOS_RS02980 | -
rxn13782_c0: Protein biosynthesis | => Protein biosynthesis | cytosol | - | CLOS_RS08995 and CLOS_RS02510 and CLOS_RS08985 and CLOS_RS10295 and CLOS_RS11065 and CLOS_RS02615 and CLOS_RS02650 and CLOS_RS06400 and CLOS_RS00095 and CLOS_RS02480 and CLOS_RS02530 and CLOS_RS14030 and CLOS_RS15120 and CLOS_RS02535 and CLOS_RS02625 and CLOS_RS02590 and CLOS_RS02685 and CLOS_RS00210 and CLOS_RS08775 and CLOS_RS08560 and CLOS_RS14425 and CLOS_RS06330 and CLOS_RS12170 and CLOS_RS02575 and CLOS_RS02680 and CLOS_RS00220 and CLOS_RS02640 and CLOS_RS07560 and CLOS_RS02560 and CLOS_RS07890 and CLOS_RS02550 and CLOS_RS02500 and CLOS_RS02600 and CLOS_RS02555 and CLOS_RS02595 and CLOS_RS02620 and CLOS_RS02630 and CLOS_RS02570 and CLOS_RS02505 and CLOS_RS02235 and CLOS_RS02430 and CLOS_RS02635 and CLOS_RS11425 and CLOS_RS02440 and CLOS_RS10100 and CLOS_RS02645 and CLOS_RS02730 and CLOS_RS07410 and CLOS_RS02735 and CLOS_RS07465 and CLOS_RS02585 and CLOS_RS02705 and CLOS_RS07785 and CLOS_RS02580 and CLOS_RS10310 and CLOS_RS02605 and CLOS_RS10265 and CLOS_RS02695 and CLOS_RS13670 and CLOS_RS14715 and CLOS_RS10290 and CLOS_RS07540 and CLOS_RS08780 and CLOS_RS10625 and CLOS_RS10270 and CLOS_RS07360 and CLOS_RS13655 and CLOS_RS04750 and CLOS_RS02565 and CLOS_RS02610 and CLOS_RS02330 and CLOS_RS02690 | -
rxn05429_c0: 12-methyl-tridecanoyl-ACP:malonyl-[acyl-carrier-protein] C-acyltransferase (decarboxylating) | Malonyl-acyl-carrierprotein- + 12-methyl-tridecanoyl-ACP => CO2 + ACP + 14-methyl-3-oxo-pentadecanoyl-ACP | cytosol | 2.3.1.0 | CLOS_RS07505 and CLOS_RS07480 | -
rxn05430_c0: 14-methyl-3-oxo-pentadecanoyl-ACP:NADP+ oxidoreductase | NADPH + H+ + 14-methyl-3-oxo-pentadecanoyl-ACP <=> NADP + 14-methyl-3-hydroxy-pentadecanoyl-ACP | cytosol | 1.1.1.0 | CLOS_RS01370 and CLOS_RS07495 | -
rxn05460_c0: 3-Oxooctodecanoyl-ACP:malonyl-[acyl-carrier-protein] C-acyltransferase (decarboxylating) | hexadecanoyl-acp + Malonyl-acyl-carrierprotein- => CO2 + ACP + 3-Oxooctodecanoyl-ACP | cytosol | 2.3.1.0 | CLOS_RS07505 and CLOS_RS07480 | -
rxn05461_c0: 3-Hydroxyoctodecanoyl-ACP:NADP+ oxidoreductase | NADPH + H+ + 3-Oxooctodecanoyl-ACP <=> NADP + 3-Hydroxyoctodecanoyl-ACP | cytosol | 1.1.1.0 | CLOS_RS01370 and CLOS_RS07495 | -
rxn10313_c0: isopentadecanoyl-lipoteichoic acid synthesis (n=24), linked, N-acetylglucosamine substituted | 24 UDP-N-acetylglucosamine + Isopentadecanoyllipoteichoic acid (n=24), linked, unsubstituted <=> 24 UDP + Isopentadecanoyllipoteichoic acid (n=24), linked, N-acetyl-D-glucosamine | cytosol | 2.7.8.- | CLOS_RS13570 and CLOS_RS08210 | -
rxn04132_c0: rxn04132 | H2O + 5-Hydroxyisourate => CO2 + H+ + (R)-Allantoin | cytosol | - | - | -
rxn00559_c0: D-mannose-6-phosphate aldose-ketose-isomerase | D-mannose-6-phosphate <=> D-fructose-6-phosphate | cytosol | 5.3.1.8 | CLOS_RS04415 | -
rxn00743_c0: Glycerone phosphate phosphohydrolase (alkaline optimum) | H2O + Glycerone-phosphate => Phosphate + Glycerone | cytosol | 3.1.3.1, 3.1.3.2 | CLOS_RS00800 | -
rxn10202_c0: glycerol-3-phosphate: acyl-coa acyltransferase (16:0) | H+ + Glycerol-3-phosphate + Palmitoyl-CoA => CoA + 1-hexadecanoyl-sn-glycerol 3-phosphate | cytosol | 2.3.1.15 | CLOS_RS07475 and CLOS_RS07220 | -
rxn10211_c0: palmitoyl-1-acylglycerol-3-phosphate O-acyltransferase | Palmitoyl-CoA + 1-hexadecanoyl-sn-glycerol 3-phosphate => CoA + 1,2-dihexadecanoyl-sn-glycerol 3-phosphate | cytosol | 2.3.1.51 | CLOS_RS08040 | -
rxn01241_c0: Dihydrolipoamide:NAD+ oxidoreductase | NAD + Dihydrolipoamide <=> NADH + H+ + Lipoamide | cytosol | 1.8.1.4 | CLOS_RS05350 and CLOS_RS11185 and CLOS_RS12345 | -
rxn10315_c0: isohexadecanoyl-lipoteichoic acid synthesis (n=24), linked, N-acetylglucosamine substituted | 24 UDP-N-acetylglucosamine + Isohexadecanoyllipoteichoic acid (n=24), linked, unsubstituted <=> 24 UDP + Isohexadecanoyllipoteichoic acid (n=24), linked, N-acetyl-D-glucosamine | cytosol | 2.7.8.- | CLOS_RS13570 and CLOS_RS08210 | -
rxn04133_c0: rxn04133 | H2O + 5-Hydroxyisourate => CO2 + H+ + Allantoin | cytosol | - | - | -
rxn01748_c0: Allantoin amidohydrolase | H2O + Allantoin <=> Allantoate | cytosol | 3.5.2.5 | CLOS_RS01895 | -
rxn00231_c0: Acetamide amidohydrolase | H2O + Acetamide => NH3 + Acetate | cytosol | 3.5.1.4 | CLOS_RS05200 and CLOS_RS04520 | -
rxn05421_c0: 8-methyl-nonanoyl-ACP:malonyl-[acyl-carrier-protein] C-acyltransferase (decarboxylating) | Malonyl-acyl-carrierprotein- + 8-methyl-nonanoyl-ACP => CO2 + ACP + 10-methyl-3-oxo-undecanoyl-ACP | cytosol | 2.3.1.0 | CLOS_RS07505 and CLOS_RS07480 | -
rxn05422_c0: 10-methyl-3-oxo-undecanoyl-ACP:NADP+ oxidoreductase | NADPH + H+ + 10-methyl-3-oxo-undecanoyl-ACP <=> NADP + 10-methyl-3-hydroxy-undecanoyl-ACP | cytosol | 1.1.1.0 | CLOS_RS01370 and CLOS_RS07495 | -
rxn10308_c0: myristoyl-lipoteichoic acid synthesis (n=24), linked, N-acetylglucosamine substituted | 24 UDP-N-acetylglucosamine + Myristoyllipoteichoic acid (n=24), linked, unsubstituted <=> 24 UDP + Myristoyllipoteichoic acid (n=24), linked, N-acetyl-D-glucosamine | cytosol | 2.7.8.- | CLOS_RS13570 and CLOS_RS08210 | -
rxn10312_c0: isotetradecanoyl-lipoteichoic acid synthesis (n=24), linked, N-acetylglucosamine substituted | 24 UDP-N-acetylglucosamine + Isotetradecanoyllipoteichoic acid (n=24), linked, unsubstituted <=> 24 UDP + Isotetradecanoyllipoteichoic acid (n=24), linked, N-acetyl-D-glucosamine | cytosol | 2.7.8.- | CLOS_RS13570 and CLOS_RS08210 | -
rxn05425_c0: 10-methyl-undecanoyl-ACP:malonyl-[acyl-carrier-protein] C-acyltransferase (decarboxylating) | Malonyl-acyl-carrierprotein- + 10-methyl-undecanoyl-ACP => CO2 + ACP + 12-methyl-3-oxo-tridecanoyl-ACP | cytosol | 2.3.1.0 | CLOS_RS07505 and CLOS_RS07480 | -
rxn05426_c0: 12-methyl-3-oxo-tridecanoyl-ACP:NADP+ oxidoreductase | NADPH + H+ + 12-methyl-3-oxo-tridecanoyl-ACP <=> NADP + 12-methyl-3-hydroxy-tridecanoyl-ACP | cytosol | 1.1.1.0 | CLOS_RS01370 and CLOS_RS07495 | -
rxn12239_c0: 4-hydroxy-benzyl-alcohol dehydrogenase | NAD + 4-Hydroxy-benzylalcohol => NADH + H+ + p-Hydroxybenzaldehyde | cytosol | - | - | -
rxn00558_c0: D-glucose-6-phosphate aldose-ketose-isomerase | D-glucose-6-phosphate => D-fructose-6-phosphate | cytosol | 5.3.1.9 | - | -
rxn10284_c0: anteisoheptadecanoyl-UDP-glucosyltransferase (monoglucosyl) | UDP-glucose + 1,2-Dianteisoheptadecanoyl-sn-glycerol => UDP + Monoglucosyl-1,2 dianteisoheptadecanoylglycerol | cytosol | - | - | -
rxn10275_c0: anteisoheptadecanoyl-UDP-glucosyltransferase (diglucosyl) | UDP-glucose + Monoglucosyl-1,2 dianteisoheptadecanoylglycerol => UDP + Diglucosyl-1,2 dianteisoheptadecanoylglycerol | cytosol | - | - | -
rxn10293_c0: anteisoheptadecanoyl-lipoteichoic acid synthesis (n=24), linked, unsubstituted | 24 CDPglycerol + Diglucosyl-1,2 dianteisoheptadecanoylglycerol => 24 CMP + 24 H+ + Anteisoheptadecanoyllipoteichoic acid (n=24), linked, unsubstituted | cytosol | 2.7.8.12 | - | -
rxn10311_c0: anteisoheptadecanoyl-lipoteichoic acid synthesis (n=24), linked, N-acetylglucosamine substituted | 24 UDP-N-acetylglucosamine + Anteisoheptadecanoyllipoteichoic acid (n=24), linked, unsubstituted <=> 24 UDP + Anteisoheptadecanoyllipoteichoic acid (n=24), linked, N-acetyl-D-glucosamine | cytosol | 2.7.8.- | CLOS_RS13570 and CLOS_RS08210 | -
rxn10302_c0: anteisoheptadecanoyl-lipoteichoic acid synthesis (n=24), linked, glucose substituted | 24 UDP-glucose + Anteisoheptadecanoyllipoteichoic acid (n=24), linked, unsubstituted => 24 UDP + Anteisoheptadecanoyllipoteichoic acid (n=24), linked, glucose substituted | cytosol | 2.4.1.52 | - | -
rxn10320_c0: anteisoheptadecanoyl-lipoteichoic acid synthesis (n=24), unlinked, D-alanine substituted | 24 ATP + 24 D-Alanine + Anteisoheptadecanoyllipoteichoic acid (n=24), linked, unsubstituted => 24 PPi + 24 AMP + 48 H+ + Anteisoheptadecanoyllipoteichoic acid (n=24), linked, D-alanine substituted | cytosol | - | - | -
rxn12224_c0: 2-octaprenyl-6-methoxyphenol hydroxylase | O2 + 2-Octaprenyl-6-methoxyphenol => H2O + 2-Octaprenyl-6-methoxy-1,4-benzoquinone | cytosol | - | - | -
rxn00125_c0: S-Adenosyl-L-methionine hydrolase | H+ + 5-Methylthioadenosine + L-Homoserine => H2O + S-Adenosyl-L-methionine | cytosol | 3.3.1.2 | - | -
rxn10283_c0: isoheptadecanoyl-UDP-glucosyltransferase (monoglucosyl) | UDP-glucose + 1,2-Diisoheptadecanoyl-sn-glycerol => UDP + Monoglucosyl-1,2 diisoheptadecanoylglycerol | cytosol | - | - | -
rxn10274_c0: isoheptadecanoyl-UDP-glucosyltransferase (diglucosyl) | UDP-glucose + Monoglucosyl-1,2 diisoheptadecanoylglycerol => UDP + Diglucosyl-1,2 diisoheptadecanoylglycerol | cytosol | - | - | -
rxn10292_c0: isoheptadecanoyl-lipoteichoic acid synthesis (n=24), linked, unsubstituted | 24 CDPglycerol + Diglucosyl-1,2 diisoheptadecanoylglycerol => 24 CMP + 24 H+ + Isoheptadecanoyllipoteichoic acid (n=24), linked, unsubstituted | cytosol | 2.7.8.12 | - | -
rxn10310_c0: isoheptadecanoyl-lipoteichoic acid synthesis (n=24), linked, N-acetylglucosamine substituted | 24 UDP-N-acetylglucosamine + Isoheptadecanoyllipoteichoic acid (n=24), linked, unsubstituted <=> 24 UDP + Isoheptadecanoyllipoteichoic acid (n=24), linked, N-acetyl-D-glucosamine | cytosol | 2.7.8.- | CLOS_RS13570 and CLOS_RS08210 | -
rxn10319_c0: isoheptadecanoyl-lipoteichoic acid synthesis (n=24), unlinked, D-alanine substituted | 24 ATP + 24 D-Alanine + Isoheptadecanoyllipoteichoic acid (n=24), linked, unsubstituted => 24 PPi + 24 AMP + 48 H+ + Isoheptadecanoyllipoteichoic acid (n=24), linked, D-alanine substituted | cytosol | - | - | -
rxn10301_c0: isoheptadecanoyl-lipoteichoic acid synthesis (n=24), linked, glucose substituted | 24 UDP-glucose + Isoheptadecanoyllipoteichoic acid (n=24), linked, unsubstituted => 24 UDP + Isoheptadecanoyllipoteichoic acid (n=24), linked, glucose substituted | cytosol | 2.4.1.52 | - | -
rxn00877_c0: 2-Methylpropanoyl-CoA CoA-carbonylmutase | Butyryl-CoA => Isobutyryl-CoA | cytosol | 5.4.99.13 | - | -
rxn01923_c0: 2-Methylpropanoyl-CoA:oxygen 2,3-oxidoreductase | O2 + 2 Isobutyryl-CoA => 2 H2O + 2 Methacrylyl-CoA | cytosol | 1.3.99.2 | CLOS_RS00930 and CLOS_RS03325 and CLOS_RS00550 | -
rxn10192_c0: CDP-glycerol:poly(glycerophosphate) glycerophosphotransferase | 45 CDPglycerol + N-Acetyl-beta-D-mannosaminyl-1,4-N-acetyl-D- glucosaminyldiphosphoundecaprenol => 45 CMP + 45 H+ + Prenol-45n teichoic acid | cytosol | 2.7.8.12 | - | -
rxn10193_c0: Poly(glycerol-phosphate) alpha-glucosyltransferase | 45 UDP-glucose + Prenol-45n teichoic acid => 45 UDP + Prenol-45n teichoic acid-glucose substituted | cytosol | 2.4.1.52 | - | -
rxn10191_c0: D-alanine-poly(phosphoribitol) ligase | 45 ATP + 45 D-Alanine + Prenol-45n teichoic acid => 45 PPi + 45 AMP + 90 H+ + Prenol-45n teichoic acid-alanine substituted | cytosol | 6.1.1.13 | - | -
rxn10197_c0: TECA4S | H2O + 30 UDP-glucose + 30 UDP-N-acetyl-D-galactosamine => 30 UDP + 30 H+ + 30 UMP + tcam | cytosol | - | - | -
rxn12225_c0: 2-octaprenylphenol hydroxylase | O2 + 2 2-Octaprenylphenol => 2 2-Octaprenyl-6-hydroxyphenol | cytosol | - | - | -
rxn10282_c0: stearoyl-UDP-glucosyltransferase (monoglucosyl) | UDP-glucose + 1,2-Diacyl-sn-glycerol dioctadecanoyl => UDP + Monoglucosyl-1,2 distearoylglycerol | cytosol | - | - | -
rxn10273_c0: stearoyl-UDP-glucosyltransferase (diglucosyl) | UDP-glucose + Monoglucosyl-1,2 distearoylglycerol => UDP + Diglucosyl-1,2 distearoylglycerol | cytosol | - | - | -
rxn10291_c0: stearoyl-lipoteichoic acid synthesis (n=24), linked, unsubstituted | 24 CDPglycerol + Diglucosyl-1,2 distearoylglycerol => 24 CMP + 24 H+ + Stearoyllipoteichoic acid (n=24), linked, unsubstituted | cytosol | 2.7.8.12 | - | -
rxn10309_c0: stearoyl-lipoteichoic acid synthesis (n=24), linked, N-acetylglucosamine substituted | 24 UDP-N-acetylglucosamine + Stearoyllipoteichoic acid (n=24), linked, unsubstituted <=> 24 UDP + Stearoyllipoteichoic acid (n=24), linked, N-acetyl-D-glucosamine | cytosol | 2.7.8.- | CLOS_RS13570 and CLOS_RS08210 | -
rxn10318_c0: stearoyl-lipoteichoic acid synthesis (n=24), unlinked, D-alanine substituted | 24 ATP + 24 D-Alanine + Stearoyllipoteichoic acid (n=24), linked, unsubstituted => 24 PPi + 24 AMP + 48 H+ + Stearoyllipoteichoic acid (n=24), linked, D-alanine substituted | cytosol | - | - | -
rxn10300_c0: stearoyl-lipoteichoic acid synthesis (n=24), linked, glucose substituted | 24 UDP-glucose + Stearoyllipoteichoic acid (n=24), linked, unsubstituted => 24 UDP + Stearoyllipoteichoic acid (n=24), linked, glucose substituted | cytosol | 2.4.1.52 | - | -
rxn04675_c0: menaquinone biosynthesis protein-related | 2-Oxoglutarate + H+ + Isochorismate => CO2 + Pyruvate + SHCHC | cytosol | 2.5.1.64, 4.1.1.71, 4.1.3.- | - | -
rxn00399_c0: L-Arginine,NADPH:oxygen oxidoreductase (nitric-oxide-forming) | 2 H2O + NADP + H+ + 2 Citrulline + 2 NO => NADPH + 3 O2 + 2 L-Arginine | cytosol | 1.14.13.39 | - | -
rxn12220_c0: coproporphyrinogen oxidase | 2 O2 + 2 H+ + CoproporphyrinogenIII => 2 CO2 + 2 H2O2 + ProtoporphyrinogenIX | cytosol | - | - | -
rxn00137_c0: Adenosine 3',5'-bisphosphate 3'-phosphohydrolase | H2O + Adenosine 3-5-bisphosphate => Phosphate + AMP | cytosol | 3.1.3.7 | - | -
rxn12008_c0: rxn12008 | Isopentenyldiphosphate + all-trans-Heptaprenyl diphosphate => PPi + H+ + Farnesylfarnesylgeraniol | cytosol | 2.5.1.- | - | -
rxn07438_c0: peptide-methionine:thioredoxin-disulfide S-oxidoreductase | H2O + trdox + Peptide-L-methionine <=> trdrd + Peptide-L-methionine (R)-S-oxide | cytosol | 1.8.4.12 | CLOS_RS10725 | -
rxn09296_c0: hydrogen peroxide reductase (thioredoxin) | H2O2 + trdrd => 2 H2O + trdox | cytosol | 1.11.1.- | CLOS_RS02350 and CLOS_RS03415 and CLOS_RS04920 | -